Cardiolipin Biosynthesis CL(11:0/a-13:0/24:0/25:0) (SMP0612068)

Organism: Rattus norvegicus
Category: Metabolite Pathway / Metabolic
Propagated by homology from SMP0185840

Summary:
Cardiolipin (CL) is an important component of the inner mitochondrial membrane where it constitutes about 20% of the total lipid composition. It is essential for the optimal function of numerous enzymes that are involved in mitochondrial energy metabolism (Wikipedia). Cardiolipin biosynthesis occurs mainly in the mitochondria, but there also exists an alternative synthesis route for CDP-diacylglycerol that takes place in the endoplasmic reticulum. This second route may supplement this pathway. All membrane-localized enzymes are coloured dark green in the image. First, dihydroxyacetone phosphate (or glycerone phosphate) from glycolysis is used by the cytosolic enzyme glycerol-3-phosphate dehydrogenase [NAD(+)] to synthesize sn-glycerol 3-phosphate. Second, the mitochondrial outer membrane enzyme glycerol-3-phosphate acyltransferase esterifies an acyl-group to the sn-1 position of sn-glycerol 3-phosphate to form 1-acyl-sn-glycerol 3-phosphate (lysophosphatidic acid or LPA). Third, the enzyme 1-acyl-sn-glycerol-3-phosphate acyltransferase converts LPA into phosphatidic acid (PA or 1,2-diacyl-sn-glycerol 3-phosphate) by esterifying an acyl-group to the sn-2 position of the glycerol backbone. PA is then transferred to the inner mitochondrial membrane to continue cardiolipin synthesis. Fourth, magnesium-dependent phosphatidate cytidylyltransferase catalyzes the conversion of PA into CDP-diacylglycerol. Fifth, CDP-diacylglycerol--glycerol-3-phosphate 3-phosphatidyltransferase synthesizes phosphatidylglycerophosphate (PGP). Sixth, phosphatidylglycerophosphatase and protein-tyrosine phosphatase dephosphorylates PGP to form phosphatidylglycerol (PG). Last, cardiolipin synthase catalyzes the synthesis of cardiolipin by transferring a phosphatidyl group from a second CDP-diacylglycerol to PG. It requires a divalent metal cation cofactor.

References:
PMID 15057822, PMID 22673903, PMID 15489334, PMID 15632090